A KEGG organism pathway
Organism: Equus asinus (ass) (Eukaryotes > Animals > Mammals > Perissodactyla)
Derived from the reference map by orthology, which does not show that the pathway is active here.

[Reaction sequence 1]
(1) Glycerone phosphate <=> D-Glyceraldehyde 3-phosphate. D-Glyceraldehyde 3-phosphate <=> Glycerone phosphate (R01015, EC 5.3.1.1). Catalysed by triosephosphate isomerase (TIM): TPI1 (106847322).
(2) D-Glyceraldehyde 3-phosphate <=> 3-Phospho-D-glyceroyl phosphate. D-Glyceraldehyde 3-phosphate + Orthophosphate + NAD+ <=> 3-Phospho-D-glyceroyl phosphate + NADH + H+ (R01061, EC 1.2.1.12). Catalysed by glyceraldehyde 3-phosphate dehydrogenase (phosphorylating): 106827217, 106843424, GAPDH (106847293).
(3) 3-Phospho-D-glyceroyl phosphate <=> 3-Phospho-D-glycerate. ATP + 3-Phospho-D-glycerate <=> ADP + 3-Phospho-D-glyceroyl phosphate (R01512, EC 2.7.2.3). Catalysed by phosphoglycerate kinase: PGK2 (106827056), PGK1 (106846926).
(4) 3-Phospho-D-glycerate <=> 2-Phospho-D-glycerate. 2-Phospho-D-glycerate <=> 3-Phospho-D-glycerate (R01518, EC 5.4.2.11). Catalysed by 2,3-bisphosphoglycerate-dependent phosphoglycerate mutase: PGAM2 (106822918), PGAM1 (106844956).
(5) 2-Phospho-D-glycerate <=> Phosphoenolpyruvate. 2-Phospho-D-glycerate <=> Phosphoenolpyruvate + H2O (R00658, EC 4.2.1.11). Catalysed by enolase 1/2/3: ENO3 (106825685), ENO2 (106847317), ENO1 (106847599); enolase 4: ENO4 (106836381).
(6) Phosphoenolpyruvate => Pyruvate. ATP + Pyruvate <=> ADP + Phosphoenolpyruvate (R00200, EC 2.7.1.40). Catalysed by pyruvate kinase: PKM (106836637); pyruvate kinase isozymes R/L: PKLR (106828491).

[Reaction sequence 2]
(1) Ammonia => Carbamoyl phosphate. 2 ATP + Ammonia + CO2 + H2O <=> 2 ADP + Orthophosphate + Carbamoyl phosphate (R00149, EC 6.3.4.16). Catalysed by carbamoyl-phosphate synthase (ammonia): CPS1 (106843053).
(2) Carbamoyl phosphate + L-Ornithine => L-Citrulline. Carbamoyl phosphate + L-Ornithine <=> Orthophosphate + L-Citrulline (R01398, EC 2.1.3.3). Catalysed by ornithine carbamoyltransferase: OTC (106838783).
(3) L-Citrulline + L-Aspartate => N-(L-Arginino)succinate. ATP + L-Citrulline + L-Aspartate <=> AMP + Diphosphate + N-(L-Arginino)succinate (R01954, EC 6.3.4.5). Catalysed by argininosuccinate synthase: ASS1 (106845393).
(4) N-(L-Arginino)succinate => L-Arginine + Fumarate. N-(L-Arginino)succinate <=> Fumarate + L-Arginine (R01086, EC 4.3.2.1). Catalysed by argininosuccinate lyase: ASL (106831856).
(5) L-Arginine => L-Ornithine + Urea. L-Arginine + H2O <=> L-Ornithine + Urea (R00551, EC 3.5.3.1). Catalysed by arginase: ARG1 (106835383), ARG2 (106844773).

[Reaction sequence 3]
(1) D-Fructose 6-phosphate + D-Glyceraldehyde 3-phosphate <=> D-Erythrose 4-phosphate + D-Xylulose 5-phosphate (R01067, EC 2.2.1.1). Catalysed by transketolase: TKT (106822998), TKTL1 (106825629), TKTL2 (106837744).
(2) D-Erythrose 4-phosphate + D-Fructose 6-phosphate <=> Sedoheptulose 7-phosphate + D-Glyceraldehyde 3-phosphate. Sedoheptulose 7-phosphate + D-Glyceraldehyde 3-phosphate <=> D-Erythrose 4-phosphate + D-Fructose 6-phosphate (R08575, EC 2.2.1.2). Catalysed by transaldolase: TALDO1 (106824968).
(3) Sedoheptulose 7-phosphate + D-Glyceraldehyde 3-phosphate <=> D-Ribose 5-phosphate + D-Xylulose 5-phosphate (R01641, EC 2.2.1.1). Catalysed by transketolase: TKT, TKTL1, TKTL2.
(4) D-Xylulose 5-phosphate <=> D-Ribulose 5-phosphate. D-Ribulose 5-phosphate <=> D-Xylulose 5-phosphate (R01529, EC 5.1.3.1). Catalysed by ribulose-phosphate 3-epimerase: RPE (106848056).
(5) D-Ribulose 5-phosphate <=> D-Ribose 5-phosphate. D-Ribose 5-phosphate <=> D-Ribulose 5-phosphate (R01056, EC 5.3.1.6). Catalysed by ribose 5-phosphate isomerase A: RPIA (106838570).

[Reaction sequence 4]
(1) Oxaloacetate + Acetyl-CoA => Citrate. Citrate + CoA <=> Acetyl-CoA + H2O + Oxaloacetate (R00351, EC 2.3.3.1). Catalysed by citrate synthase: CS (106832956).
(2) Citrate => Isocitrate. Citrate <=> cis-Aconitate + H2O (R01325, EC 4.2.1.3). Catalysed by aconitate hydratase: ACO1 (106841475), ACO2 (106845929). Then: Isocitrate <=> cis-Aconitate + H2O (R01900, EC 4.2.1.3). Catalysed by aconitate hydratase: ACO1, ACO2. Alternatively: Citrate <=> Isocitrate (R01324, EC 4.2.1.3). Catalysed by aconitate hydratase: ACO1, ACO2.
(3) Isocitrate => 2-Oxoglutarate. Isocitrate + NADP+ <=> Oxalosuccinate + NADPH + H+ (R01899, EC 1.1.1.42). Catalysed by isocitrate dehydrogenase: IDH1 (106828170), IDH2 (106832034). Then: Oxalosuccinate <=> 2-Oxoglutarate + CO2 (R00268, EC 1.1.1.42). Catalysed by isocitrate dehydrogenase: IDH1, IDH2. Alternatively: Isocitrate + NADP+ <=> 2-Oxoglutarate + CO2 + NADPH + H+ (R00267, EC 1.1.1.42). Catalysed by isocitrate dehydrogenase: IDH1, IDH2. Alternatively: Isocitrate + NAD+ <=> 2-Oxoglutarate + CO2 + NADH + H+ (R00709, EC 1.1.1.41). Catalysed by isocitrate dehydrogenase (NAD+): IDH3B (106823126), IDH3G (106825620), 106831328, IDH3A (106840824).

[Reaction sequence 5]
(1) 3-Phospho-D-glycerate <=> 3-Phosphonooxypyruvate. 3-Phospho-D-glycerate + NAD+ <=> 3-Phosphonooxypyruvate + NADH + H+ (R01513, EC 1.1.1.95). Catalysed by D-3-phosphoglycerate dehydrogenase / 2-oxoglutarate reductase: PHGDH (106824640).
(2) 3-Phosphonooxypyruvate <=> O-Phospho-L-serine. O-Phospho-L-serine + 2-Oxoglutarate <=> 3-Phosphonooxypyruvate + L-Glutamate (R04173, EC 2.6.1.52). Catalysed by phosphoserine aminotransferase: 106823054, PSAT1 (106827823).
(3) O-Phospho-L-serine => L-Serine. O-Phospho-L-serine + H2O <=> L-Serine + Orthophosphate (R00582, EC 3.1.3.3). Catalysed by phosphoserine phosphatase: PSPH (106831864).

[Reaction sequence 6]
(1) L-Glutamate => L-Glutamyl 5-phosphate. ATP + L-Glutamate <=> ADP + L-Glutamyl 5-phosphate (R00239, EC 2.7.2.11). Catalysed by delta-1-pyrroline-5-carboxylate synthetase: ALDH18A1 (106842110).
(2) L-Glutamyl 5-phosphate => L-Glutamate 5-semialdehyde. L-Glutamate 5-semialdehyde + Orthophosphate + NADP+ <=> L-Glutamyl 5-phosphate + NADPH + H+ (R03313, EC 1.2.1.41). Catalysed by delta-1-pyrroline-5-carboxylate synthetase: ALDH18A1.
(3) L-Glutamate 5-semialdehyde => (S)-1-Pyrroline-5-carboxylate. L-Glutamate 5-semialdehyde <=> (S)-1-Pyrroline-5-carboxylate + H2O (R03314). Non-enzymatic.
(4) (S)-1-Pyrroline-5-carboxylate => L-Proline. L-Proline + NADP+ <=> (S)-1-Pyrroline-5-carboxylate + NADPH + H+ (R01251, EC 1.5.1.2). Catalysed by pyrroline-5-carboxylate reductase: PYCR3 (106841916), PYCR2 (106844731), PYCR1 (106845990).

[Reaction sequence 7]
(1) L-Serine + L-Homocysteine => L-Cystathionine. L-Serine + L-Homocysteine <=> L-Cystathionine + H2O (R01290, EC 4.2.1.22). Catalysed by cystathionine beta-synthase: LOC106829916 (106829916), LOC106829923 (106829923).
(2) L-Cystathionine => L-Cysteine. L-Cystathionine + H2O <=> L-Cysteine + Ammonia + 2-Oxobutanoate (R01001, EC 4.4.1.1). Catalysed by cystathionine gamma-lyase: CTH (106847815).

[Further reactions]
3-Methyl-2-oxobutanoic acid <=> L-Valine. L-Valine + 2-Oxoglutarate <=> 3-Methyl-2-oxobutanoic acid + L-Glutamate (R01214, EC 2.6.1.42). Catalysed by branched-chain amino acid aminotransferase: BCAT1 (106825564), BCAT2 (106838260).
(S)-3-Methyl-2-oxopentanoic acid <=> L-Isoleucine. L-Isoleucine + 2-Oxoglutarate <=> (S)-3-Methyl-2-oxopentanoic acid + L-Glutamate (R02199, EC 2.6.1.42). Catalysed by branched-chain amino acid aminotransferase: BCAT1, BCAT2.
L-Homocysteine => L-Methionine. 5-Methyltetrahydrofolate + L-Homocysteine <=> Tetrahydrofolate + L-Methionine (R00946, EC 2.1.1.13). Catalysed by 5-methyltetrahydrofolate--homocysteine methyltransferase: MTR (106834688).
L-Glutamate => N-Acetyl-L-glutamate. Acetyl-CoA + L-Glutamate <=> CoA + N-Acetyl-L-glutamate (R00259, EC 2.3.1.1). Catalysed by N-acetylglutamate synthase: NAGS (106836501).
L-Threonine => 2-Oxobutanoate. L-Threonine <=> 2-Oxobutanoate + Ammonia (R00996, EC 4.3.1.19). Catalysed by L-serine/L-threonine ammonia-lyase: SDSL (106842237), SDS (106842239).
L-Methionine => S-Adenosyl-L-methionine. Orthophosphate + Diphosphate + S-Adenosyl-L-methionine <=> ATP + L-Methionine + H2O (R00177, EC 2.5.1.6). Catalysed by S-adenosylmethionine synthetase: MAT2B (106832162), MAT2A (106838602), MAT1A (106840356).
N-Acetylornithine => L-Ornithine. N-Acetylornithine + H2O <=> Acetate + L-Ornithine (R00669, EC 3.5.1.14). Catalysed by aminoacylase: ACY1 (106821753).
D-Fructose 6-phosphate <=> D-Fructose 1,6-bisphosphate. ATP + D-Fructose 6-phosphate <=> ADP + D-Fructose 1,6-bisphosphate (R00756, EC 2.7.1.11). Catalysed by 6-phosphofructokinase 1: PFKL (106824451), PFKM (106836834), PFKP (106840623).
D-Fructose 1,6-bisphosphate <=> D-Glyceraldehyde 3-phosphate. D-Fructose 1,6-bisphosphate <=> Glycerone phosphate + D-Glyceraldehyde 3-phosphate (R01068, EC 4.1.2.13). Catalysed by fructose-bisphosphate aldolase, class I: ALDOB (106831791), ALDOC (106844580), ALDOA (106845627).
Phenylpyruvate => L-Phenylalanine. L-Phenylalanine + 2-Oxoglutarate <=> Phenylpyruvate + L-Glutamate (R00694, EC 2.6.1.1). Catalysed by aspartate aminotransferase, cytoplasmic: GOT1L1 (106837693), GOT1 (106846693); aspartate aminotransferase, mitochondrial: GOT2 (106822221).
3-(4-Hydroxyphenyl)pyruvate => L-Tyrosine. L-Tyrosine + 2-Oxoglutarate <=> 3-(4-Hydroxyphenyl)pyruvate + L-Glutamate (R00734, EC 2.6.1.1). Catalysed by aspartate aminotransferase, cytoplasmic: GOT1L1, GOT1; aspartate aminotransferase, mitochondrial: GOT2.
D-Ribose 5-phosphate => 5-Phospho-alpha-D-ribose 1-diphosphate. ATP + D-Ribose 5-phosphate <=> AMP + 5-Phospho-alpha-D-ribose 1-diphosphate (R01049, EC 2.7.6.1). Catalysed by ribose-phosphate pyrophosphokinase: PRPS1L1 (106824331), PRPS1 (106839725), PRPS2 (106848604).
Pyruvate => Oxaloacetate. ATP + Pyruvate + HCO3- <=> ADP + Orthophosphate + Oxaloacetate (R00344, EC 6.4.1.1). Catalysed by pyruvate carboxylase: PC (106833511).
L-Aspartate <=> Oxaloacetate. L-Aspartate + 2-Oxoglutarate <=> Oxaloacetate + L-Glutamate (R00355, EC 2.6.1.1). Catalysed by aspartate aminotransferase, cytoplasmic: GOT1L1, GOT1; aspartate aminotransferase, mitochondrial: GOT2.
L-Aspartate => L-Asparagine. ATP + L-Aspartate + L-Glutamine + H2O <=> AMP + Diphosphate + L-Asparagine + L-Glutamate (R00578, EC 6.3.5.4). Catalysed by asparagine synthase (glutamine-hydrolysing): ASNS (106842707).
L-Glutamate => L-Glutamine. ATP + L-Glutamate + Ammonia <=> ADP + Orthophosphate + L-Glutamine (R00253, EC 6.3.1.2). Catalysed by glutamine synthetase: GLUL (106833909), 106845663.
L-Threonine <=> Glycine. L-Threonine <=> Glycine + Acetaldehyde (R00751, EC 4.1.2.48). Catalysed by threonine aldolase: 106845253.
Glycine <=> L-Serine. 5,10-Methylenetetrahydrofolate + Glycine + H2O <=> Tetrahydrofolate + L-Serine (R00945, EC 2.1.2.1). Catalysed by glycine hydroxymethyltransferase: SHMT2 (106832993), SHMT1 (106837925).
L-Serine => Pyruvate. L-Serine <=> Pyruvate + Ammonia (R00220, EC 4.3.1.17, 4.3.1.19). Catalysed by L-serine/L-threonine ammonia-lyase: SDSL, SDS.
2-Oxoglutarate <=> L-Glutamate. L-Alanine + 2-Oxoglutarate <=> Pyruvate + L-Glutamate (R00258, EC 2.6.1.2). Catalysed by alanine transaminase: GPT (106841923), GPT2 (106848237).
(S)-1-Pyrroline-5-carboxylate => L-Proline. L-Proline + NAD+ <=> (S)-1-Pyrroline-5-carboxylate + NADH + H+ (R01248, EC 1.5.1.2). Catalysed by pyrroline-5-carboxylate reductase: PYCR3, PYCR2, PYCR1.
L-Phenylalanine => L-Tyrosine. Tetrahydrobiopterin + L-Phenylalanine + Oxygen <=> Dihydrobiopterin + L-Tyrosine + H2O (R01795, EC 1.14.16.1). Catalysed by phenylalanine-4-hydroxylase: PAH (106827269).
L-Leucine <=> 4-Methyl-2-oxopentanoate. L-Leucine + 2-Oxoglutarate <=> 4-Methyl-2-oxopentanoate + L-Glutamate (R01090, EC 2.6.1.42). Catalysed by branched-chain amino acid aminotransferase: BCAT1, BCAT2.

The pathway described above: Biosynthesis of amino acids - Equus asinus (ass)
KEGG pathway eai01230
Class: Pathway map

[Modules complete in this genome]
Serine biosynthesis, glycerate-3P => serine (M00020)
Urea cycle (M00029)
Cysteine biosynthesis, homocysteine + serine => cysteine (M00338)
Citrate cycle, first carbon oxidation, oxaloacetate => 2-oxoglutarate (M00010)
Glycolysis, core module involving three-carbon compounds (M00002)
PRPP biosynthesis, ribose-5P => PRPP (M00005)
Pentose phosphate pathway, non-oxidative phase, fructose-6P => ribose-5P (M00007)
Proline biosynthesis, glutamate => proline (M00015)
Arginine biosynthesis, ornithine => arginine (M00844)
